One subsystem of AGORA 1.03 Haemophilus parainfluenzae T3T1, a genome-scale metabolic model of Haemophilus parainfluenzae T3T1: 8 reactions and 6 genes.

1. 4-amino-2-methyl-5-phosphomethylpyrimidine synthetase
   5-amino-1-(5-phospho-D-ribosyl)imidazole + H2O + NAD+ → 4-Amino-2-methyl-5-phosphomethylpyrimidine + 2 Formate + 3 H+ + NADH  (cytosol)

2. phosphomethylpyrimidine kinase, EC 2.7.4.7
   4-Amino-2-methyl-5-phosphomethylpyrimidine + ATP → 2-Methyl-4-amino-5-hydroxymethylpyrimidine diphosphate + ADP  (cytosol)
   Genes: 862965.3.peg.1144

3. thiamine-phosphate diphosphorylase, EC 2.5.1.3
   2-Methyl-4-amino-5-hydroxymethylpyrimidine diphosphate + 4-Methyl-5-(2-phosphoethyl)-thiazole + H+ → Diphosphate + Thiamin monophosphate  (cytosol)
   Genes: 862965.3.peg.1143

4. thiamine-phosphate kinase, EC 2.7.4.16
   ATP + Thiamin monophosphate → ADP + Thiamine diphosphate  (cytosol)
   Genes: g.3441.peg.571

5. thiazole phosphate synthesis
   ATP + L-cysteine + 1-deoxy-D-xylulose 5-phosphate + L-tyrosine → 4-Hydroxy-benzyl alcohol + 4-Methyl-5-(2-phosphoethyl)-thiazole + L-alanine + AMP + CO2 + H2O + H+ + Diphosphate  (cytosol)
   Genes: unknown gene and g.3441.peg.658 and unknown genes

6. thiaminase, EC 3.5.99.2
   H2O + Thiamin → 4-Amino-5-hydroxymethyl-2-methylpyrimidine + 4-Methyl-5-(2-hydroxyethyl)-thiazole + H+  (cytosol)
   Genes: g.3441.peg.1008

7. hydroxymethylpyrimidine kinase (ATP), EC 2.7.1.49
   4-Amino-5-hydroxymethyl-2-methylpyrimidine + ATP → 4-Amino-2-methyl-5-phosphomethylpyrimidine + ADP + H+  (cytosol)
   Genes: 862965.3.peg.1144

8. hydroxyethylthiazole kinase, EC 2.7.1.50
   4-Methyl-5-(2-hydroxyethyl)-thiazole + ATP → 4-Methyl-5-(2-phosphoethyl)-thiazole + ADP + H+  (cytosol)
   Genes: g.3441.peg.489

Subsystem: Thiamine metabolism